One subsystem of all_models_refined (auz107/DS_Lab), a genome-scale metabolic model of Zea mays: 6 reactions and 14 genes.
The model file names no subsystems; reactions are grouped by the subsystem or pathway that their identifiers have in BiGG, VMH, KEGG or MetaCyc, so a group may be only a fragment of its pathway.

1. D-fructose-6-phosphate D-erythrose-4-phosphate-lyase (adding phosphate; acetyl-phosphate-forming)
   Orthophosphate + D-Fructose 6-phosphate -> H2O + Acetyl phosphate + D-Erythrose 4-phosphate  (cytosol)
   Genes: GRMZM2G454425

2. D-Fructose 6-phosphate:D-glyceraldehyde-3-phosphate glycolaldehyde transferase
   D-Fructose 6-phosphate + D-Glyceraldehyde 3-phosphate -> D-Erythrose 4-phosphate + D-Xylulose 5-phosphate  (compartment p)
   Genes: LOC100285661 or LOC100285661 or LOC100382424 or LOC100282107 or LOC100382424 or LOC103652794

3. Sedoheptulose 1,7-bisphosphate D-glyceraldehyde-3-phosphate-lyase
   Glycerone phosphate + D-Erythrose 4-phosphate -> Sedoheptulose 1,7-bisphosphate  (compartment p)

4. Sedoheptulose 1,7-bisphosphate 1-phosphohydrolase
   H2O + Sedoheptulose 1,7-bisphosphate -> Orthophosphate + Sedoheptulose 7-phosphate  (compartment p)
   Genes: GRMZM2G109472

5. ATP:D-ribulose-5-phosphate 1-phosphotransferase
   ATP + D-Ribulose 5-phosphate -> D-Ribulose 1,5-bisphosphate + ADP + 2 H+  (compartment p)
   Genes: LOC542540 or LOC542540 or LOC542540

6. 3-phospho-D-glycerate carboxy-lyase (dimerizing; D-ribulose-1,5-bisphosphate-forming)
   H2O + D-Ribulose 1,5-bisphosphate + CO2 -> 2 3-Phospho-D-glycerate  (compartment p)
   Genes: (LOC100272834 and LOC732791 and LOC100282233 or LOC100284103 or LOC542483) or (AC197705.4_FG001 and AC197705.4_FG001 and AC197705.4_FG001 and LOC103634444)

Genes: LOC100272834, LOC732791, LOC100282233, LOC100284103, LOC542483, AC197705.4_FG001, LOC103634444, GRMZM2G454425, LOC100285661, LOC100382424, LOC100282107, LOC103652794, LOC542540, GRMZM2G109472

Subsystem: Carbon fixation in photosynthetic organisms